# Oxidative phosphorylation - Microbacterium sp. SGAir0570
KEGG pathway mics00190
Organism: Microbacterium sp. SGAir0570 (Prokaryotes > Bacteria > Actinomycetota > Microbacterium)
Projected from a reference pathway through KEGG orthologs, so not all of it need apply to this organism.
Class: Metabolism > Energy metabolism

Reactions
Succinate + Quinone => Fumarate + Hydroquinone. Quinone + Succinate <=> Hydroquinone + Fumarate (R02164, EC 1.3.5.1). Catalysed by succinate dehydrogenase flavoprotein subunit: C1N74_12410; succinate dehydrogenase iron-sulfur subunit: C1N74_12415; succinate dehydrogenase cytochrome b subunit: sdhC (C1N74_12400); succinate dehydrogenase membrane anchor subunit: C1N74_12405.

Other genes on the map
C1N74_09250: NADH dehydrogenase FAD-containing subunit [K03885; EC 1.6.5.9]
C1N74_05950: Rieske (2Fe-2S) protein [K03890; EC 7.1.1.8]
C1N74_05945: ubiquinol-cytochrome c reductase cytochrome b subunit [K03891; EC 7.1.1.8]
C1N74_05955: cystathionine beta-lyase [K03889; EC 7.1.1.8]
C1N74_06120: protoheme IX farnesyltransferase [K02257; EC 2.5.1.141]
C1N74_05935: cytochrome c oxidase subunit 4 [K27109; EC 7.1.1.9]
C1N74_05960: heme-copper oxidase subunit III [K02276; EC 7.1.1.9]
ctaD (C1N74_05930): cytochrome c oxidase subunit I [K02274; EC 7.1.1.9]
coxB (C1N74_05925): cytochrome c oxidase subunit II [K02275; EC 7.1.1.9]
C1N74_06130: heme A synthase [K02259; EC 1.17.99.9]
C1N74_04540: cytochrome ubiquinol oxidase subunit I [K00425; EC 7.1.1.7]
cydB (C1N74_04535): cytochrome d ubiquinol oxidase subunit II [K00426; EC 7.1.1.7]
C1N74_11425: F0F1 ATP synthase subunit alpha [K02111; EC 7.1.2.2, 7.2.2.1]
atpD (C1N74_11415): F0F1 ATP synthase subunit beta [K02112; EC 7.1.2.2, 7.2.2.1]
C1N74_11420: F0F1 ATP synthase subunit gamma [K02115]
C1N74_11430: F0F1 ATP synthase subunit delta [K02113]
C1N74_11410: F0F1 ATP synthase subunit epsilon [K02114]
atpB (C1N74_11445): ATP synthase F0 subunit A [K02108]
C1N74_11435: F0F1 ATP synthase subunit B [K02109]
C1N74_11440: ATP synthase F0 subunit C [K02110]
C1N74_01505: inorganic diphosphatase [K01507; EC 3.6.1.1]
C1N74_10675: RNA degradosome polyphosphate kinase [K00937; EC 2.7.4.1]
ppk2 (C1N74_08905): polyphosphate kinase 2 [K22468; EC 2.7.4.34]

Modules complete in this genome
Succinate dehydrogenase, prokaryotes (M00149)
Cytochrome bc1 complex respiratory unit (M00151)
Cytochrome c oxidase, prokaryotes (M00155)
F-type ATPase, prokaryotes and chloroplasts (M00157)
